A KEGG organism pathway
Organism: Mycobacterium pseudoshottsii (Prokaryotes > Bacteria > Actinomycetota > Mycobacterium) (part 9 of 9)
Genes are placed on KEGG's reference pathway by orthology. The organism may not use every step.

Further reactions
* Glutathione <=> (5-L-Glutamyl)-L-amino acid. Glutathione + L-Amino acid <=> Cys-Gly + (5-L-Glutamyl)-L-amino acid (R01262, EC 2.3.2.2). Catalysed by gamma-glutamyltranspeptidase / glutathione hydrolase: ggtB, ggtA.
* R-S-Glutathione <=> R-S-Cysteinylglycine. R-S-Glutathione + H2O <=> R-S-Cysteinylglycine + L-Glutamate (R03916, EC 2.3.2.2). Catalysed by gamma-glutamyltranspeptidase / glutathione hydrolase: ggtB, ggtA.
* R-S-Cysteinylglycine <=> S-Substituted L-cysteine. R-S-Cysteinylglycine + H2O <=> S-Substituted L-cysteine + Glycine (R04951, EC 3.4.11.1, 3.4.11.2). Catalysed by leucyl aminopeptidase: pepA_2; aminopeptidase N: pepN.
* L-Fuculose 1-phosphate <=> Glycerone phosphate. L-Fuculose 1-phosphate <=> Glycerone phosphate + (S)-Lactaldehyde (R02262, EC 4.1.2.17). Catalysed by L-fuculose-phosphate aldolase: fucA, MPSD_21770.
* L-Asparagine <=> L-Aspartate. L-Asparagine + H2O <=> L-Aspartate + Ammonia (R00485, EC 3.5.1.1). Catalysed by L-asparaginase: ansA (MPSD_23950).
* L-Asparagine <=> L-Aspartate. ATP + L-Aspartate + L-Glutamine + H2O <=> AMP + Diphosphate + L-Asparagine + L-Glutamate (R00578, EC 6.3.5.4). Catalysed by asparagine synthase (glutamine-hydrolysing): asnB (MPSD_33260).
* ITP <=> IMP. ITP + H2O <=> IMP + Diphosphate (R00720, EC 3.6.1.66). Catalysed by XTP/dITP diphosphohydrolase: MPSD_39990; nucleoside triphosphate diphosphatase: mazG_1, mazG_2.
* ITP <=> IDP. ATP + IDP <=> ADP + ITP (R00722, EC 2.7.4.6). Catalysed by nucleoside-diphosphate kinase: ndk.
* Ethanol <=> Acetaldehyde. Ethanol + NADP+ <=> Acetaldehyde + NADPH + H+ (R00746, EC 1.1.1.2). Catalysed by alcohol dehydrogenase (NADP+): adhC (MPSD_41920).
* Ethanol <=> Acetaldehyde. Ethanol + NAD+ <=> Acetaldehyde + NADH + H+ (R00754, EC 1.1.1.1). Catalysed by S-(hydroxymethyl)glutathione dehydrogenase / alcohol dehydrogenase: adhB; alcohol dehydrogenase, propanol-preferring: adhA, MPSD_51000.
* Mannitol <=> D-Fructose. Mannitol + NAD+ <=> D-Fructose + NADH + H+ (R00868, EC 1.1.1.67). Catalysed by mannitol 2-dehydrogenase: MPSD_06890.
* D-Sorbitol <=> D-Fructose. D-Sorbitol + NAD+ <=> D-Fructose + NADH + H+ (R00875, EC 1.1.1.14). Catalysed by L-iditol 2-dehydrogenase: MPSD_05000.
* Dolichyl phosphate D-mannose <=> GDP-mannose + Dolichyl phosphate. GDP-mannose + Dolichyl phosphate <=> GDP + Dolichyl phosphate D-mannose (R01009, EC 2.4.1.83). Catalysed by dolichol-phosphate mannosyltransferase: MPSD_23460.
* Butanal <=> Butanoyl-CoA. Butanal + CoA + NAD+ <=> Butanoyl-CoA + NADH + H+ (R01172, EC 1.2.1.10). Catalysed by acetaldehyde dehydrogenase: mhpF, MPSD_52210.
* O-Acetyl-L-homoserine <=> L-Homocysteine. O-Acetyl-L-homoserine + Hydrogen sulfide <=> L-Homocysteine + Acetate (R01287, EC 2.5.1.49). Catalysed by O-acetylhomoserine (thiol)-lyase: metC.
* Cob(I)alamin <=> Cobamide coenzyme. ATP + Cob(I)alamin <=> Triphosphate + Cobamide coenzyme (R01492, EC 2.5.1.17). Catalysed by cob(I)alamin adenosyltransferase: MPSD_17920; cob(I)alamin adenosyltransferase: cobO.
* Pyridoxal <=> Pyridoxine. Pyridoxine + NADP+ <=> Pyridoxal + NADPH + H+ (R01708, EC 1.1.1.65). Catalysed by pyridoxine 4-dehydrogenase: MPSD_21220.
* Pyridoxal <=> Pyridoxamine. Pyridoxamine + H2O + Oxygen <=> Pyridoxal + Ammonia + Hydrogen peroxide (R01710, EC 1.4.3.5). Catalysed by pyridoxamine 5'-phosphate oxidase: pdxH.
* Pyridoxal <=> Pyridoxine. Pyridoxine + Oxygen <=> Pyridoxal + Hydrogen peroxide (R01711, EC 1.4.3.5). Catalysed by pyridoxamine 5'-phosphate oxidase: pdxH.
* (R)-S-Lactoylglutathione <=> (R)-Lactate. (R)-S-Lactoylglutathione + H2O <=> Glutathione + (R)-Lactate (R01736, EC 3.1.2.6). Catalysed by hydroxyacylglutathione hydrolase: MPSD_21680.
* O-Acetyl-L-homoserine <=> L-Homoserine. Acetyl-CoA + L-Homoserine <=> CoA + O-Acetyl-L-homoserine (R01776, EC 2.3.1.31). Catalysed by homoserine O-acetyltransferase/O-succinyltransferase: metX.
* O-Acetyl-L-homoserine <=> L-Homocysteine. O-Acetyl-L-homoserine + Thiosulfate + Thioredoxin + H+ <=> L-Homocysteine + Sulfite + Thioredoxin disulfide + Acetate (R02026). Catalysed by cystathionine gamma-synthase: metB; O-acetylhomoserine (thiol)-lyase: metC.
* Imidazole-4-acetaldehyde <=> Imidazole-4-acetate. Imidazole-4-acetaldehyde + NAD+ + H2O <=> Imidazole-4-acetate + NADH + H+ (R04065, EC 1.2.1.3). Catalysed by aldehyde dehydrogenase (NAD+): MPSD_29680.
* N-Methylhistamine <=> Methylimidazole acetaldehyde. N-Methylhistamine + H2O + Oxygen <=> Methylimidazole acetaldehyde + Ammonia + Hydrogen peroxide (R04674, EC 1.4.3.4). Catalysed by monoamine oxidase: aofH, MPSD_34410.
* 5alpha-Pregnane-3,20-dione <=> Progesterone. 5alpha-Pregnane-3,20-dione + NADP+ <=> Progesterone + NADPH + H+ (R02208, EC 1.3.1.22). Catalysed by 3-oxo-5-alpha-steroid 4-dehydrogenase 1: MPSD_26040.
* Nicotinamide-beta-riboside <=> Nicotinamide. Nicotinamide-beta-riboside + Orthophosphate <=> Nicotinamide + alpha-D-Ribose 1-phosphate (R02294, EC 2.4.2.1). Catalysed by purine-nucleoside phosphorylase: punA.
* Nicotinamide D-ribonucleotide <=> NAD+. NAD+ + H2O <=> AMP + Nicotinamide D-ribonucleotide (R00103, EC 3.6.1.22, 3.6.1.9). Catalysed by NAD+ diphosphatase: nudC; nucleoside triphosphate diphosphatase: mazG_1, mazG_2.
* Nicotinamide D-ribonucleotide <=> NAD+. ATP + Nicotinamide D-ribonucleotide <=> Diphosphate + NAD+ (R00137, EC 2.7.7.1, 2.7.7.18). Catalysed by nicotinate-nucleotide adenylyltransferase: nadD; HTH-type transcriptional regulator, transcriptional repressor of NAD biosynthesis genes: nadR.
* Nicotinamide-beta-riboside <=> Nicotinamide D-ribonucleotide. ATP + Nicotinamide-beta-riboside <=> ADP + Nicotinamide D-ribonucleotide (R02324, EC 2.7.1.22). Catalysed by HTH-type transcriptional regulator, transcriptional repressor of NAD biosynthesis genes: nadR.
* Deoxycytidine <=> Deoxyuridine. Deoxycytidine + H2O <=> Deoxyuridine + Ammonia (R02485, EC 3.5.4.5). Catalysed by cytidine deaminase: cdd.
* Deoxyuridine <=> Uracil. Deoxyuridine + Orthophosphate <=> Uracil + 2-Deoxy-D-ribose 1-phosphate (R02484, EC 2.4.2.4, 2.4.2.1). Catalysed by thymidine phosphorylase: deoA; purine-nucleoside phosphorylase: punA.
* (R)-S-Lactoylglutathione <=> Methylglyoxal. (R)-S-Lactoylglutathione <=> Glutathione + Methylglyoxal (R02530, EC 4.4.1.5). Catalysed by lactoylglutathione lyase: MPSD_34880.
* beta-D-Fructose 6-phosphate <=> alpha-D-Glucose 6-phosphate. alpha-D-Glucose 6-phosphate <=> beta-D-Fructose 6-phosphate (R02740, EC 5.3.1.9). Catalysed by glucose-6-phosphate isomerase: pgi.
* 2-Deoxy-D-ribose 5-phosphate <=> D-Glyceraldehyde 3-phosphate. 2-Deoxy-D-ribose 5-phosphate <=> D-Glyceraldehyde 3-phosphate + Acetaldehyde (R01066, EC 4.1.2.4). Catalysed by deoxyribose-phosphate aldolase: deoC (MPSD_09260).
* UDP-N-acetylmuramoyl-L-alanine <=> UDP-N-acetylmuramoyl-L-alanyl-D-glutamate. ATP + UDP-N-acetylmuramoyl-L-alanine + D-Glutamate <=> ADP + Orthophosphate + UDP-N-acetylmuramoyl-L-alanyl-D-glutamate (R02783, EC 6.3.2.9). Catalysed by UDP-N-acetylmuramoylalanine--D-glutamate ligase: murD (MPSD_32730).
* UDP-N-acetylmuramoyl-L-alanyl-gamma-D-glutamyl-L-lysine <=> UDPMurNAc(oyl-L-Ala-D-gamma-Glu-L-Lys-D-Ala-D-Ala). ATP + UDP-N-acetylmuramoyl-L-alanyl-gamma-D-glutamyl-L-lysine + D-Alanyl-D-alanine <=> ADP + Orthophosphate + UDPMurNAc(oyl-L-Ala-D-gamma-Glu-L-Lys-D-Ala-D-Ala) (R04573, EC 6.3.2.10). Catalysed by UDP-N-acetylmuramoyl-tripeptide--D-alanyl-D-alanine ligase: murF.
* UDPMurNAc(oyl-L-Ala-D-gamma-Glu-L-Lys-D-Ala-D-Ala) <=> MurAc(oyl-L-Ala-D-gamma-Glu-L-Lys-D-Ala-D-Ala)-diphospho-undecaprenol. UDPMurNAc(oyl-L-Ala-D-gamma-Glu-L-Lys-D-Ala-D-Ala) + di-trans,poly-cis-Undecaprenyl phosphate <=> UMP + MurAc(oyl-L-Ala-D-gamma-Glu-L-Lys-D-Ala-D-Ala)-diphospho-undecaprenol (R05629, EC 2.7.8.13). Catalysed by phospho-N-acetylmuramoyl-pentapeptide-transferase: mraY.
* MurAc(oyl-L-Ala-D-gamma-Glu-L-Lys-D-Ala-D-Ala)-diphospho-undecaprenol <=> Undecaprenyl-diphospho-N-acetylmuramoyl-(N-acetylglucosamine)-L-alanyl-gamma-D-glutamyl-L-lysyl-D-alanyl-D-alanine. MurAc(oyl-L-Ala-D-gamma-Glu-L-Lys-D-Ala-D-Ala)-diphospho-undecaprenol + UDP-N-acetyl-alpha-D-glucosamine <=> Undecaprenyl-diphospho-N-acetylmuramoyl-(N-acetylglucosamine)-L-alanyl-gamma-D-glutamyl-L-lysyl-D-alanyl-D-alanine + UDP (R05662, EC 2.4.1.227). Catalysed by UDP-N-acetylglucosamine--N-acetylmuramyl-(pentapeptide) pyrophosphoryl-undecaprenol N-acetylglucosamine transferase: murG.
* Undecaprenyl-diphospho-N-acetylmuramoyl-(N-acetylglucosamine)-L-alanyl-gamma-D-glutamyl-L-lysyl-D-alanyl-D-alanine <=> Undecaprenyl-diphospho-N-acetylmuramoyl-(N-acetylglucosamine)-L-alanyl-D-isoglutaminyl-L-lysyl-D-alanyl-D-alanine. ATP + Undecaprenyl-diphospho-N-acetylmuramoyl-(N-acetylglucosamine)-L-alanyl-gamma-D-glutamyl-L-lysyl-D-alanyl-D-alanine + Ammonia <=> ADP + Orthophosphate + Undecaprenyl-diphospho-N-acetylmuramoyl-(N-acetylglucosamine)-L-alanyl-D-isoglutaminyl-L-lysyl-D-alanyl-D-alanine (R05030, EC 6.3.5.13). Catalysed by lipid II isoglutaminyl synthase (glutamine-hydrolysing): cobQ2 (MPSD_02370); lipid II isoglutaminyl synthase (glutamine-hydrolysing): MPSD_02380.
* XTP <=> Xanthosine 5'-phosphate. XTP + H2O <=> Xanthosine 5'-phosphate + Diphosphate (R02720, EC 3.6.1.66). Catalysed by XTP/dITP diphosphohydrolase: MPSD_39990.
* 5-Hydroxyindoleacetaldehyde <=> Serotonin. Serotonin + H2O + Oxygen <=> 5-Hydroxyindoleacetaldehyde + Ammonia + Hydrogen peroxide (R02908, EC 1.4.3.4). Catalysed by monoamine oxidase: aofH, MPSD_34410.
* Pantetheine <=> Pantetheine 4'-phosphate. ATP + Pantetheine <=> ADP + Pantetheine 4'-phosphate (R02971, EC 2.7.1.33). Catalysed by type I pantothenate kinase: coaA; type III pantothenate kinase: coaX.
* UDP-N-acetylmuramoyl-L-alanine <=> UDP-N-acetylmuramate. ATP + UDP-N-acetylmuramate + L-Alanine <=> ADP + Orthophosphate + UDP-N-acetylmuramoyl-L-alanine (R03193, EC 6.3.2.8). Catalysed by UDP-N-acetylmuramate--alanine ligase: murC (MPSD_32700).
* O-Acetyl-L-homoserine <=> L-Cystathionine. O-Acetyl-L-homoserine + L-Cysteine <=> L-Cystathionine + Acetate (R03217, EC 2.5.1.48). Catalysed by cystathionine gamma-synthase: metB.
* 4-Trimethylammoniobutanal <=> 4-Trimethylammoniobutanoate. 4-Trimethylammoniobutanal + NAD+ + H2O <=> 4-Trimethylammoniobutanoate + NADH + H+ (R03283, EC 1.2.1.3). Catalysed by aldehyde dehydrogenase (NAD+): MPSD_29680.
* 2-Carboxy-2,5-dihydro-5-oxofuran-2-acetate <=> 2-Oxo-2,3-dihydrofuran-5-acetate. 2-Carboxy-2,5-dihydro-5-oxofuran-2-acetate <=> 2-Oxo-2,3-dihydrofuran-5-acetate + CO2 (R03470, EC 4.1.1.44). Catalysed by 4-carboxymuconolactone decarboxylase: pcaC (MPSD_51150).
* Cyanate <=> Carbamate. Cyanate + H+ + HCO3- <=> CO2 + Carbamate (R03546, EC 4.2.1.104). Catalysed by cyanate lyase: cynS (MPSD_10920).
* Carbamate <=> Carbamoyl phosphate. ATP + Carbamate <=> ADP + Carbamoyl phosphate (R01395, EC 6.3.5.5). Catalysed by carbamoyl-phosphate synthase large subunit: carB; carbamoyl-phosphate synthase small subunit: carA.
* D-Allose 6-phosphate <=> D-Allulose 6-phosphate (R09030, EC 5.3.1.6). Catalysed by ribose 5-phosphate isomerase B: rpiB.
* L-Selenocysteine <=> L-Alanine + Hydrogen selenide. L-Selenocysteine + Reduced acceptor <=> Hydrogen selenide + L-Alanine + Acceptor (R03599, EC 4.4.1.16). Catalysed by cysteine desulfurase / selenocysteine lyase: csd (MPSD_22990).
* Hydrogen selenide <=> Selenophosphoric acid. ATP + Hydrogen selenide + H2O <=> AMP + Selenophosphoric acid + Orthophosphate (R03595, EC 2.7.9.3). Catalysed by selenide, water dikinase: selD (MPSD_02820).
* Selenophosphoric acid <=> L-Selenocysteinyl-tRNA(Sec). L-Seryl-tRNA(Sec) + Selenophosphoric acid <=> L-Selenocysteinyl-tRNA(Sec) + Orthophosphate (R08219, EC 2.9.1.1). Catalysed by L-seryl-tRNA(Ser) seleniumtransferase: selA (MPSD_02810).
* Aminoacetone <=> Methylglyoxal. Aminoacetone + H2O + Oxygen <=> Methylglyoxal + Ammonia + Hydrogen peroxide (R02529, EC 1.4.3.21, 1.4.3.4). Catalysed by monoamine oxidase: aofH, MPSD_34410; primary-amine oxidase: MPSD_26720.
* Phylloquinone <=> Phylloquinol. Phylloquinone + NADH + H+ <=> Phylloquinol + NAD+ (R03816, EC 1.6.5.2). Catalysed by NAD(P)H dehydrogenase (quinone): wrbA.
* Glutaminyl-tRNA <=> L-Glutamyl-tRNA(Gln). Glutaminyl-tRNA + L-Glutamate + Orthophosphate + ADP <=> L-Glutamyl-tRNA(Gln) + L-Glutamine + ATP + H2O (R03905, EC 6.3.5.7). Catalysed by aspartyl-tRNA(Asn)/glutamyl-tRNA(Gln) amidotransferase subunit A: gatA (MPSD_41380); aspartyl-tRNA(Asn)/glutamyl-tRNA(Gln) amidotransferase subunit B: gatB (MPSD_41360); aspartyl-tRNA(Asn)/glutamyl-tRNA(Gln) amidotransferase subunit C: gatC (MPSD_41390).
* 3-Hydroxyisovaleryl-CoA <=> 3-Methylcrotonyl-CoA. 3-Hydroxyisovaleryl-CoA <=> 3-Methylcrotonyl-CoA + H2O (R04137, EC 4.2.1.17). Catalysed by enoyl-CoA hydratase: echA12, echA17, echA8; 3-hydroxyacyl-CoA dehydrogenase / enoyl-CoA hydratase / 3-hydroxybutyryl-CoA epimerase: fadB.
* (2S,3S)-3-Hydroxy-2-methylbutanoyl-CoA <=> 2-Methylacetoacetyl-CoA. (2S,3S)-3-Hydroxy-2-methylbutanoyl-CoA + NAD+ <=> 2-Methylacetoacetyl-CoA + NADH + H+ (R04203, EC 1.1.1.35). Catalysed by 3-hydroxyacyl-CoA dehydrogenase / enoyl-CoA hydratase / 3-hydroxybutyryl-CoA epimerase: fadB.
* (2S,3S)-3-Hydroxy-2-methylbutanoyl-CoA <=> 2-Methylbut-2-enoyl-CoA. (2S,3S)-3-Hydroxy-2-methylbutanoyl-CoA <=> 2-Methylbut-2-enoyl-CoA + H2O (R04204, EC 4.2.1.17). Catalysed by enoyl-CoA hydratase: echA12, echA17, echA8; 3-hydroxyacyl-CoA dehydrogenase / enoyl-CoA hydratase / 3-hydroxybutyryl-CoA epimerase: fadB.
* 2-Methylbut-2-enoyl-CoA <=> (S)-2-Methylbutanoyl-CoA. (S)-2-Methylbutanoyl-CoA + Acceptor <=> 2-Methylbut-2-enoyl-CoA + Reduced acceptor (R03172, EC 1.3.8.5). Catalysed by short-chain 2-methylacyl-CoA dehydrogenase: fadE19.
* O-1-Alk-1-enyl-2-acyl-sn-glycero-3-phosphoethanolamine <=> 1-Alkenyl-2-acylglycerol. O-1-Alk-1-enyl-2-acyl-sn-glycero-3-phosphoethanolamine + H2O <=> 1-Alkenyl-2-acylglycerol + Ethanolamine phosphate (R07381, EC 3.1.4.3). Catalysed by phospholipase C: plcB_1, plcC, plcA, plcB_2.
* Cortolone <=> Tetrahydrocortisone. Cortolone + NAD+ <=> Tetrahydrocortisone + NADH + H+ (R04831, EC 1.1.1.53). Catalysed by 3alpha(or 20beta)-hydroxysteroid dehydrogenase: MPSD_04850, MPSD_05020, fabG3 (MPSD_30880).
* Cortol <=> Urocortisol. Cortol + NAD+ <=> Urocortisol + NADH + H+ (R04834, EC 1.1.1.53). Catalysed by 3alpha(or 20beta)-hydroxysteroid dehydrogenase: MPSD_04850, MPSD_05020, fabG3.
* Pregnanediol <=> Pregnanolone. Pregnanediol + NAD+ <=> Pregnanolone + NADH + H+ (R04847, EC 1.1.1.53). Catalysed by 3alpha(or 20beta)-hydroxysteroid dehydrogenase: MPSD_04850, MPSD_05020, fabG3.
* 3-(3-Hydroxyphenyl)propanoic acid <=> 3-(2,3-Dihydroxyphenyl)propanoate. 3-(3-Hydroxyphenyl)propanoic acid + Oxygen + NADH + H+ <=> 3-(2,3-Dihydroxyphenyl)propanoate + H2O + NAD+ (R06786, EC 1.14.13.127). Catalysed by 3-(3-hydroxy-phenyl)propionate hydroxylase: MPSD_30940, mhpA.
* 5-Hydroxyindoleacetaldehyde <=> 5-Hydroxyindoleacetate. 5-Hydroxyindoleacetaldehyde + NAD+ + H2O <=> 5-Hydroxyindoleacetate + H+ + NADH (R04903, EC 1.2.1.3). Catalysed by aldehyde dehydrogenase (NAD+): MPSD_29680.
* 5-Hydroxykynurenamine <=> 4,6-Dihydroxyquinoline. 5-Hydroxykynurenamine + H2O + Oxygen <=> 4,6-Dihydroxyquinoline + Ammonia + Hydrogen peroxide + H2O (R04908, EC 1.4.3.4). Catalysed by monoamine oxidase: aofH, MPSD_34410.
* L-Selenocysteine <=> L-Selenocystathionine. O-Phosphorylhomoserine + L-Selenocysteine <=> L-Selenocystathionine + Orthophosphate (R04944, EC 2.5.1.48). Catalysed by cystathionine gamma-synthase: metB.
* L-Selenocystathionine <=> Selenohomocysteine. L-Selenocystathionine + H2O <=> Selenohomocysteine + Ammonia + Pyruvate (R04941, EC 4.4.1.13). Catalysed by cysteine-S-conjugate beta-lyase: MPSD_35350.
* Selenohomocysteine <=> L-Selenomethionine. Selenohomocysteine + 5-Methyltetrahydropteroyltri-L-glutamate <=> L-Selenomethionine + Tetrahydropteroyltri-L-glutamate (R09365, EC 2.1.1.13, 2.1.1.14). Catalysed by 5-methyltetrahydrofolate--homocysteine methyltransferase: MPSD_50070; 5-methyltetrahydropteroyltriglutamate--homocysteine methyltransferase: metE.
* L-Selenomethionine <=> Selenomethionyl-tRNA(Met). ATP + L-Selenomethionine + tRNA(Met) <=> AMP + Diphosphate + Selenomethionyl-tRNA(Met) (R04773, EC 6.1.1.10). Catalysed by methionyl-tRNA synthetase: metG (MPSD_46300).
* L-Selenocysteine <=> L-Selenocystathionine. O-Succinyl-L-homoserine + L-Selenocysteine <=> L-Selenocystathionine + Succinate (R04946, EC 2.5.1.48). Catalysed by cystathionine gamma-synthase: metB.
* trans-3-Chloroacrylic acid <=> trans-3-Chloroallyl aldehyde. trans-3-Chloroallyl aldehyde + H2O <=> trans-3-Chloroacrylic acid + 2 H+ (R05237, EC 1.2.1.3). Catalysed by aldehyde dehydrogenase (NAD+): MPSD_29680.
* trans-3-Chloroallyl aldehyde <=> trans-3-Chloro-2-propene-1-ol. trans-3-Chloro-2-propene-1-ol + NAD+ <=> trans-3-Chloroallyl aldehyde + NADH + H+ (R05233, EC 1.1.1.1). Catalysed by S-(hydroxymethyl)glutathione dehydrogenase / alcohol dehydrogenase: adhB; alcohol dehydrogenase, propanol-preferring: adhA, MPSD_51000.
* trans-3-Chloro-2-propene-1-ol <=> trans-1,3-Dichloropropene. trans-1,3-Dichloropropene + H2O <=> trans-3-Chloro-2-propene-1-ol + Hydrochloric acid (R05367, EC 3.8.1.5). Catalysed by haloalkane dehalogenase: dhaA_1 (MPSD_01070), dhaA_2 (MPSD_17640), dhmA1 (MPSD_35470), MPSD_45810.
* cis-3-Chloroacrylic acid <=> cis-3-Chloroallyl aldehyde. cis-3-Chloroallyl aldehyde + H2O <=> cis-3-Chloroacrylic acid + 2 H+ (R05238, EC 1.2.1.3). Catalysed by aldehyde dehydrogenase (NAD+): MPSD_29680.
* cis-3-Chloroallyl aldehyde <=> cis-3-Chloro-2-propene-1-ol. cis-3-Chloro-2-propene-1-ol + NAD+ <=> cis-3-Chloroallyl aldehyde + NADH + H+ (R05234, EC 1.1.1.1). Catalysed by S-(hydroxymethyl)glutathione dehydrogenase / alcohol dehydrogenase: adhB; alcohol dehydrogenase, propanol-preferring: adhA, MPSD_51000.
* cis-3-Chloro-2-propene-1-ol <=> cis-1,3-Dichloropropene. cis-1,3-Dichloropropene + H2O <=> cis-3-Chloro-2-propene-1-ol + Hydrochloric acid (R05368, EC 3.8.1.5). Catalysed by haloalkane dehalogenase: dhaA_1, dhaA_2, dhmA1, MPSD_45810.
* Chloroacetic acid <=> Chloroacetaldehyde. Chloroacetaldehyde + NAD+ + H2O <=> Chloroacetic acid + NADH + H+ (R05286, EC 1.2.1.3). Catalysed by aldehyde dehydrogenase (NAD+): MPSD_29680.
* 2-Chloroethanol <=> 1,2-Dichloroethane. 1,2-Dichloroethane + H2O <=> 2-Chloroethanol + Hydrochloric acid (R05284, EC 3.8.1.5). Catalysed by haloalkane dehalogenase: dhaA_1, dhaA_2, dhmA1, MPSD_45810.
* Chloroacetic acid <=> Glycolate. Chloroacetic acid + H2O <=> Glycolate + Hydrochloric acid (R05287, EC 3.8.1.2). Catalysed by 2-haloacid dehalogenase: MPSD_34530.
* Adipyl-CoA <=> 5-Carboxy-2-pentenoyl-CoA. Adipyl-CoA + FAD <=> 5-Carboxy-2-pentenoyl-CoA + FADH2 (R06943, EC 1.3.99.-). Catalysed by acyl-CoA dehydrogenase: MPSD_39930.
* Cobalt-precorrin 3 <=> Cobalt-precorrin 4. Cobalt-precorrin 3 + S-Adenosyl-L-methionine <=> Cobalt-precorrin 4 + S-Adenosyl-L-homocysteine (R05809, EC 2.1.1.131). Catalysed by precorrin-2 C20-methyltransferase / precorrin-3B C17-methyltransferase: cobIJ.
* 4'-Hydroxyacetophenone <=> 4-Hydroxyphenyl acetate. 4'-Hydroxyacetophenone + NADPH + H+ + Oxygen <=> 4-Hydroxyphenyl acetate + NADP+ + H2O (R06892, EC 1.14.13.84). Catalysed by 4-hydroxyacetophenone monooxygenase: MPSD_28800.
* Linamarin <=> Acetone cyanohydrin. Linamarin + H2O <=> Acetone cyanohydrin + beta-D-Glucose (R10040, EC 3.2.1.21). Catalysed by beta-glucosidase: bglS.
* Propane <=> Propan-2-ol. Propane + NADH + H+ + Oxygen <=> Propan-2-ol + NAD+ + H2O (R10702, EC 1.14.13.227). Catalysed by propane 2-monooxygenase small subunit: MPSD_01250.
* (S)-2-Aminobutanoate <=> 2-Oxobutanoate. (S)-2-Aminobutanoate + 2-Oxoglutarate <=> 2-Oxobutanoate + L-Glutamate (R10991, EC 2.6.1.42). Catalysed by branched-chain amino acid aminotransferase: ilvE.
* (S)-2-Aminobutanoate <=> gamma-L-Glutamyl-L-2-aminobutyrate. ATP + L-Glutamate + (S)-2-Aminobutanoate <=> ADP + Orthophosphate + gamma-L-Glutamyl-L-2-aminobutyrate (R10993, EC 6.3.2.2). Catalysed by glutamate---cysteine ligase: egtA.
* Triacylated phosphatidyl-myo-inositol tetramannoside <=> Triacylated phosphatidyl-myo-inositol pentamannoside. beta-D-Mannosylphosphodecaprenol + Triacylated phosphatidyl-myo-inositol tetramannoside <=> Decaprenol phosphate + Triacylated phosphatidyl-myo-inositol pentamannoside (R11997, EC 2.4.1.-). Catalysed by alpha-1,2-mannosyltransferase: pimE (MPSD_44190).
* Bilirubin <=> Biliverdin. Bilirubin + Oxidised coenzyme F420-(gamma-Glu)n <=> Biliverdin + Reduced coenzyme F420-(gamma-Glu)n (R12481, EC 1.3.98.-). Catalysed by F420H(2)-dependent biliverdin reductase: MPSD_31730.
* Daidzin <=> Daidzein. Daidzin + H2O <=> Daidzein + beta-D-Glucose (R13051, EC 3.2.1.21). Catalysed by beta-glucosidase: bglS.
* 1,3,4,6-Tetrachloro-1,4-cyclohexadiene + H2O <=> 2,4,5-Trichloro-2,5-cyclohexadiene-1-ol + Hydrochloric acid (R05369, EC 3.8.1.5). Catalysed by haloalkane dehalogenase: dhaA_1, dhaA_2, dhmA1, MPSD_45810.
* 2,4,5-Trichloro-2,5-cyclohexadiene-1-ol + H2O <=> 2,5-Dichloro-2,5-cyclohexadiene-1,4-diol + Hydrochloric acid (R05370, EC 3.8.1.5). Catalysed by haloalkane dehalogenase: dhaA_1, dhaA_2, dhmA1, MPSD_45810.

Other genes on the map
* MPSD_26320: H+-transporting ATPase [K01535; EC 7.1.2.1]
* MPSD_45250: steroid Delta-isomerase [K01822; EC 5.3.3.1]
* atpB (MPSD_17830): F-type H+-transporting ATPase subunit a [K02108]
* atpF (MPSD_17850): F-type H+-transporting ATPase subunit b [K02109]
* atpFH (MPSD_17860): F-type H+-transporting ATPase subunit b [K02109, K02113]
* atpE (MPSD_17840): F-type H+-transporting ATPase subunit c [K02110]
* atpA (MPSD_17870): F-type H+/Na+-transporting ATPase subunit alpha [K02111; EC 7.1.2.2, 7.2.2.1]
* atpD (MPSD_17890): F-type H+/Na+-transporting ATPase subunit beta [K02112; EC 7.1.2.2, 7.2.2.1]
* atpC (MPSD_17900): F-type H+-transporting ATPase subunit epsilon [K02114]
* atpG (MPSD_17880): F-type H+-transporting ATPase subunit gamma [K02115]
* ctaD_2 (MPSD_41900): cytochrome c oxidase subunit I [K02274; EC 7.1.1.9]
* ctaC (MPSD_33250): cytochrome c oxidase subunit II [K02275; EC 7.1.1.9]
* ctaE_1 (MPSD_33180): cytochrome c oxidase subunit III [K02276; EC 7.1.1.9]
* pbpB (MPSD_32780): cell division protein FtsI (penicillin-binding protein 3) [K03587; EC 3.4.16.4]
* ndhA (MPSD_08000): NADH:quinone reductase (non-electrogenic) [K03885; EC 1.6.5.9]
* ndh (MPSD_28040): NADH:quinone reductase (non-electrogenic) [K03885; EC 1.6.5.9]
* MPSD_46340: NADH:quinone reductase (non-electrogenic) [K03885; EC 1.6.5.9]
* qcrC (MPSD_33190): quinol---cytochrome-c reductase cytochrome c subunit [K03889; EC 7.1.1.8]
* qcrA (MPSD_33200): quinol---cytochrome c reductase iron-sulfur subunit [K03890; EC 7.1.1.8]
* qcrB (MPSD_33210): quinol---cytochrome-c reductase cytochrome b subunit [K03891; EC 7.1.1.8]
* pbpA (MPSD_00180): penicillin-binding protein A [K05364]
* dacB1 (MPSD_13500): serine-type D-Ala-D-Ala carboxypeptidase (penicillin-binding protein 5/6) [K07258; EC 3.4.16.4]
* dacB2 (MPSD_40350): serine-type D-Ala-D-Ala carboxypeptidase (penicillin-binding protein 5/6) [K07258; EC 3.4.16.4]
* MPSD_03510: serine-type D-Ala-D-Ala carboxypeptidase/endopeptidase (penicillin-binding protein 4) [K07259; EC 3.4.16.4, 3.4.21.-]
* aftA (MPSD_54770): galactan 5-O-arabinofuranosyltransferase [K13686; EC 2.4.2.46]
* aftB (MPSD_54960): arabinofuranosyltransferase [K13687; EC 2.4.2.-]
* MPSD_24800: mannosyltransferase [K14340; EC 2.4.1.-]
* MPSD_37010: flavin reductase (NADH) [K21297; EC 1.5.1.36]
* MPSD_13900: phosphatidylinositol-3-phosphatase [K21302; EC 3.1.3.64]
* MPSD_34730: serine-type D-Ala-D-Ala carboxypeptidase [K21469; EC 3.4.16.4]
* MPSD_04270: NADPH-dependent stearoyl-CoA 9-desaturase [K22769; EC 1.14.19.-]
* desA3_1 (MPSD_14960): NADPH-dependent stearoyl-CoA 9-desaturase [K22769; EC 1.14.19.-]
* desA3_2 (MPSD_14970): NADPH-dependent stearoyl-CoA 9-desaturase [K22769; EC 1.14.19.-]
* ctaF (MPSD_33240): cytochrome c oxidase subunit IV [K27109; EC 7.1.1.9]
* MPSD_14520: cell wall biosynthesis protein [K27775]

This pathway is Metabolic pathways - Mycobacterium pseudoshottsii.
KEGG pathway mpse01100

Modules complete in this genome
* Valine/isoleucine biosynthesis, pyruvate => valine / 2-oxobutanoate => isoleucine (M00019)
* Serine biosynthesis, glycerate-3P => serine (M00020)
* Cysteine biosynthesis, serine => cysteine (M00021)
* GABA (gamma-Aminobutyrate) shunt (M00027)
* C10-C20 isoprenoid biosynthesis, bacteria (M00364)
* C10-C20 isoprenoid biosynthesis, archaea (M00365)
* Histidine biosynthesis, PRPP => histidine (M00026)
* Ornithine biosynthesis, glutamate => ornithine (M00028)
* De novo purine biosynthesis, PRPP + glutamine => IMP (M00048)
* Adenine ribonucleotide biosynthesis, IMP => ADP,ATP (M00049)
* Guanine ribonucleotide biosynthesis, IMP => GDP,GTP (M00050)
* Pyrimidine ribonucleotide biosynthesis, UMP => UDP/UTP,CDP/CTP (M00052)
* Deoxyribonucleotide biosynthesis, ADP/GDP/CDP/UDP => dATP/dGTP/dCTP/dUTP (M00053)
* beta-Oxidation, acyl-CoA synthesis (M00086)
* NADH:quinone oxidoreductase, prokaryotes (M00144)
* Succinate dehydrogenase, prokaryotes (M00149)
* Citrate cycle, first carbon oxidation, oxaloacetate => 2-oxoglutarate (M00010)
* Citrate cycle, second carbon oxidation, 2-oxoglutarate => oxaloacetate (M00011)
* Glyoxylate cycle (M00012)
* Glycolysis, core module involving three-carbon compounds (M00002)
* Gluconeogenesis, oxaloacetate => fructose-6P (M00003)
* Pentose phosphate pathway (Pentose phosphate cycle) (M00004)
* PRPP biosynthesis, ribose-5P => PRPP (M00005)
* Pentose phosphate pathway, oxidative phase, glucose-6P => ribulose-5P (M00006)
* Glycolysis (Embden-Meyerhof pathway), glucose => pyruvate (M00001)
* NAD biosynthesis, aspartate => quinolinate => NAD (M00115)
* Pantothenate biosynthesis, valine/L-aspartate => pantothenate (M00119)
* Pentose phosphate pathway, non-oxidative phase, fructose-6P => ribose-5P (M00007)
* Citrate cycle (TCA cycle, Krebs cycle) (M00009)
* Proline biosynthesis, glutamate => proline (M00015)
* Lysine biosynthesis, succinyl-DAP pathway, aspartate => lysine (M00016)
* Methionine biosynthesis, aspartate => homoserine => methionine (M00017)
* Threonine biosynthesis, aspartate => homoserine => threonine (M00018)
* Coenzyme A biosynthesis, pantothenate => CoA (M00120)
* Cobalamin biosynthesis, cobyrinate a,c-diamide => cobalamin (M00122)
* Biotin biosynthesis, pimeloyl-ACP/CoA => biotin (M00123)
* C5 isoprenoid biosynthesis, non-mevalonate pathway (M00096)
* Lycopene biosynthesis, geranylgeranyl-PP => lycopene (M00097)
* Acylglycerol degradation (M00098)
* Propanoyl-CoA metabolism, propanoyl-CoA => succinyl-CoA (M00741)
* Assimilatory sulfate reduction, sulfate => H2S (M00176)
* Purine degradation, xanthine => urea (M00546)
* Cytochrome bc1 complex respiratory unit (M00151)
* Cytochrome c oxidase, prokaryotes (M00155)
* UDP-Glc biosynthesis, Glc => UDP-Glc (M00549)
* Glycine cleavage system (M00621)
* Galactose degradation, Leloir pathway, galactose => alpha-D-glucose-1P (M00632)
* UDP-Gal biosynthesis, Gal => UDP-Gal (M00554)
* Isoleucine biosynthesis, threonine => 2-oxobutanoate => isoleucine (M00570)
* F-type ATPase, prokaryotes and chloroplasts (M00157)
* Phosphate acetyltransferase-acetate kinase pathway, acetyl-CoA => acetate (M00579)
* Leucine biosynthesis, 2-oxoisovalerate => 2-oxoisocaproate (M00432)
* Fatty acid biosynthesis, initiation (M00082)
* Fatty acid biosynthesis, elongation (M00083)
* CAM (Crassulacean acid metabolism), dark (M00168)
* Pyruvate oxidation, pyruvate => acetyl-CoA (M00307)
* beta-Oxidation (M00087)
* Phosphatidylethanolamine (PE) biosynthesis, PA => PS => PE (M00093)
* Arginine biosynthesis, ornithine => arginine (M00844)
* Siroheme biosynthesis, glutamyl-tRNA => siroheme (M00846)
* dTDP-L-Rha biosynthesis, Glc-1P => dTDP-L-Rha (M00793)
* Glycogen biosynthesis, glucose-1P => glycogen/starch (M00854)
* Lipoic acid biosynthesis, plants and bacteria, octanoyl-ACP => dihydrolipoyl-E2/H (M00881)
* Pyrimidine deoxyribonucleotide biosynthesis, UDP => dTTP (M00938)
* Proline degradation, proline => glutamate (M00970)
* Proline metabolism (M00972)
* Heme biosynthesis, bacteria, glutamyl-tRNA => coproporphyrin III => heme (M00926)
* UDP-GlcNAc biosynthesis, prokaryotes, Fru-6P => UDP-GlcNAc (M00909)
* Pyridoxal phosphate biosynthesis, R5P + glyceraldehyde-3P + glutamine => pyridoxal-P (M00916)
* UDP-MurNAc biosynthesis, Fru-6P => UDP-MurNAc (M00995)
* UDP-GlcA/GalA biosynthesis, UDP-Glc => UDP-GlcA => UDP-GalA (M00999)
* Ergothioneine biosynthesis, bacteria, histidine => ergothioneine (M01062)
* Ornithine-ammonia cycle (M00978)
* Galactofuranan biosynthesis, decaprenyl phosphate + UDP-GlcNAc (+ dTDP-Rha/UDP-Galf) => GL-5 (M00888)
* Mycolic acid biosynthesis, meromycolic acid + alpha-carboxyacyl-CoA + trehalose => TMM => TDM/mAGP/GMM (M00887)
* UDP-Galf biosynthesis, UDP-Glc => UDP-Galf (M01004)
* Meromycolic acid biosynthesis, initiation and elongation FAS II (KasA) (M00885)
* Methylcitrate cycle (M00982)
* GDP-Man biosynthesis, Fru-6P => GDP-Man (M01000)
* Meromycolic acid biosynthesis, initiation and elongation FAS II (KasA and KasB) (M00886)

Related pathways
* Glycolysis / Gluconeogenesis; Citrate cycle (TCA cycle); Pentose phosphate pathway; Pentose and glucuronate interconversions; Fructose and mannose metabolism; Galactose metabolism; Ascorbate and aldarate metabolism; Fatty acid biosynthesis; Fatty acid degradation; Secondary bile acid biosynthesis; Ubiquinone and other terpenoid-quinone biosynthesis; Oxidative phosphorylation; Arginine biosynthesis; Purine metabolism; Pyrimidine metabolism; Alanine, aspartate and glutamate metabolism; Glycine, serine and threonine metabolism; Monobactam biosynthesis; Cysteine and methionine metabolism; Valine, leucine and isoleucine degradation; Valine, leucine and isoleucine biosynthesis; Lysine biosynthesis; Lysine degradation; Arginine and proline metabolism; Carbapenem biosynthesis; Histidine metabolism; Tyrosine metabolism; Phenylalanine metabolism; Chlorocyclohexane and chlorobenzene degradation; Benzoate degradation; Bisphenol degradation; Fluorobenzoate degradation; Tryptophan metabolism; Phenylalanine, tyrosine and tryptophan biosynthesis; Novobiocin biosynthesis; beta-Alanine metabolism; Taurine and hypotaurine metabolism; Selenocompound metabolism; Cyanoamino acid metabolism; D-Amino acid metabolism; Glutathione metabolism; Starch and sucrose metabolism; Other types of O-glycan biosynthesis; Mannose type O-glycan biosynthesis; Amino sugar and nucleotide sugar metabolism; Streptomycin biosynthesis; Polyketide sugar unit biosynthesis; Acarbose and validamycin biosynthesis; Lipopolysaccharide biosynthesis; O-Antigen nucleotide sugar biosynthesis; O-Antigen repeat unit biosynthesis; Exopolysaccharide biosynthesis; Peptidoglycan biosynthesis; Teichoic acid biosynthesis; Glycerolipid metabolism; Inositol phosphate metabolism; Glycerophospholipid metabolism; Ether lipid metabolism; Lipoarabinomannan (LAM) biosynthesis; Arabinogalactan biosynthesis - Mycobacterium; alpha-Linolenic acid metabolism; Sphingolipid metabolism; Pyruvate metabolism; Dioxin degradation; Xylene degradation; Toluene degradation; Chloroalkane and chloroalkene degradation; Naphthalene degradation; Aminobenzoate degradation; Glyoxylate and dicarboxylate metabolism; Nitrotoluene degradation; Propanoate metabolism; Styrene degradation; Butanoate metabolism; C5-Branched dibasic acid metabolism; One carbon pool by folate; Methane metabolism; Carbon fixation by Calvin cycle; Other carbon fixation pathways; Thiamine metabolism; Riboflavin metabolism; Vitamin B6 metabolism; Nicotinate and nicotinamide metabolism; Pantothenate and CoA biosynthesis; Biotin metabolism; Lipoic acid metabolism; Folate biosynthesis; Porphyrin metabolism; Terpenoid backbone biosynthesis; Limonene degradation; Carotenoid biosynthesis; Pinene, camphor and geraniol degradation; Nitrogen metabolism; Sulfur metabolism; Caprolactam degradation; Degradation of flavonoids; Drug metabolism - other enzymes; Steroid degradation; Biosynthesis of various plant secondary metabolites; Biosynthesis of unsaturated fatty acids; Biosynthesis of siderophore group nonribosomal peptides; Biosynthesis of vancomycin group antibiotics; Biosynthesis of enediyne antibiotics
